Transport, extracellular in Streptococcus agalactiae BSU92 (part 3 of 3)
Subsystem of AGORA2 Streptococcus agalactiae BSU92, a genome-scale metabolic model of Streptococcus agalactiae BSU92, version 2.01. It holds 468 reactions and 125 genes.

305. beta-glucuronidase reaction product export Nisoldipine (M5) (NSLDP_M5te)
   Nisoldipine (M5) [cytosol] => Nisoldipine (M5) [extracellular space]

306. Glucuronate transport in via proton symport Norverapamil Glucuronide (NVERP_GLCt2)
   H+ [extracellular space] + Norverapamil Glucuronide [extracellular space] => H+ [cytosol] + Norverapamil Glucuronide [cytosol]

307. beta-glucuronidase reaction product export Norverapamil (NVERPte)
   Norverapamil [cytosol] => Norverapamil [extracellular space]

308. Glucuronate transport in via proton symport N-Hydroxylated Phenacetin Glucuronide (N_OH_PHTN_GLCt2)
   N-Hydroxylated Phenacetin Glucuronide [extracellular space] + H+ [extracellular space] => N-Hydroxylated Phenacetin Glucuronide [cytosol] + H+ [cytosol]

309. beta-glucuronidase reaction product export N-Hydroxylated Phenacetin (N_OH_PHTNte)
   N-Hydroxylated Phenacetin [cytosol] => N-Hydroxylated Phenacetin [extracellular space]

310. O2 transport in via diffusion (O2t5i)
   O2 [extracellular space] => O2 [cytosol]

311. Glucuronate transport in via proton symport O-Desmethylepigalantamine Glucuronide (ODSM_EGLTMN_GLCt2)
   H+ [extracellular space] + O-Desmethylepigalantamine Glucuronide [extracellular space] => H+ [cytosol] + O-Desmethylepigalantamine Glucuronide [cytosol]

312. beta-glucuronidase reaction product export O-Desmethylepigalantamine (ODSM_EGLTMNte)
   O-Desmethylepigalantamine [cytosol] => O-Desmethylepigalantamine [extracellular space]

313. Glucuronate transport in via proton symport O-Desmethylgalantamine Glucuronide (ODSM_GLTMN_GLCt2)
   H+ [extracellular space] + O-Desmethylgalantamine Glucuronide [extracellular space] => H+ [cytosol] + O-Desmethylgalantamine Glucuronide [cytosol]

314. beta-glucuronidase reaction product export O-Desmethylgalantamine (ODSM_GLTMNte)
   O-Desmethylgalantamine [cytosol] => O-Desmethylgalantamine [extracellular space]

315. Glucuronate transport in via proton symport Etravarine Monohydroxylated Glucuronide (M7) (OH_ETR_GLCt2)
   H+ [extracellular space] + Etravarine Monohydroxylated Glucuronide (M7) [extracellular space] => H+ [cytosol] + Etravarine Monohydroxylated Glucuronide (M7) [cytosol]

316. beta-glucuronidase reaction product export Etravarine Monohydroxylated (M1  M2  M3) (OH_ETRte)
   Etravarine Monohydroxylated (M1, M2, M3) [cytosol] => Etravarine Monohydroxylated (M1, M2, M3) [extracellular space]

317. Glucuronate transport in via proton symport Phenobarbital O-Glucuronide (OH_PBL_GLCt2)
   H+ [extracellular space] + Phenobarbital O-Glucuronide [extracellular space] => H+ [cytosol] + Phenobarbital O-Glucuronide [cytosol]

318. beta-glucuronidase reaction product export P-Hydroxyphenobarbital (OH_PBLte)
   P-Hydroxyphenobarbital [cytosol] => P-Hydroxyphenobarbital [extracellular space]

319. L-phenylalanine reversible transport via proton symport (PHEt2r)
   H+ [extracellular space] + L-phenylalanine [extracellular space] <=> H+ [cytosol] + L-phenylalanine [cytosol]
   MetaNetX MNXR29122

320. Glucuronate transport in via proton symport 3-(3-Hydroxyphenyl)Propionate Glucuronide (PHPPA_GLCt2)
   H+ [extracellular space] + 3-(3-Hydroxyphenyl)Propionate Glucuronide [extracellular space] => H+ [cytosol] + 3-(3-Hydroxyphenyl)Propionate Glucuronide [cytosol]

321. beta-glucuronidase reaction product export 3-(3-hydroxyphenyl)propionate (PHPPAte)
   p-hydroxyphenylpropionic acid [cytosol] => p-hydroxyphenylpropionic acid [extracellular space]

322. Glucuronate transport in via proton symport Phenacetin Glucuronide (PHTN_GLCt2)
   H+ [extracellular space] + Phenacetin Glucuronide [extracellular space] => H+ [cytosol] + Phenacetin Glucuronide [cytosol]

323. phosphate transport via ABC system (PIabc), EC 3.6.3.27
   ATP [cytosol] + H2O [cytosol] + phosphate [extracellular space] => ADP [cytosol] + H+ [cytosol] + 2 phosphate [cytosol]
   Genes: (SAG0108_RS111365 or SAG0108_RS111370 or SAG0108_RS114595) and (SAG0108_RS111375 or SAG0108_RS114600) and (SAG0108_RS111385 or SAG0108_RS114610) and (SAG0108_RS111380 or SAG0108_RS114605)
   MetaNetX MNXR4293

324. Pantothenate transport via ECF transporter (PNTOabc)
   ATP [cytosol] + H2O [cytosol] + (R)-Pantothenate [extracellular space] => ADP [cytosol] + H+ [cytosol] + phosphate [cytosol] + (R)-Pantothenate [cytosol]

325. Glucuronate transport in via proton symport Probenecid Acyl Beta-D-Glucuronide (PROB_GLCt2)
   H+ [extracellular space] + Probenecid Acyl Beta-D-Glucuronide [extracellular space] => H+ [cytosol] + Probenecid Acyl Beta-D-Glucuronide [cytosol]

326. beta-glucuronidase reaction product export Probenecid (PROBte)
   Probenecid [cytosol] => Probenecid [extracellular space]

327. Glucuronate transport in via proton symport Prontosil Glucuronide (PRONT_GLCt2)
   H+ [extracellular space] + Prontosil Glucuronide [extracellular space] => H+ [cytosol] + Prontosil Glucuronide [cytosol]

328. beta-glucuronidase reaction product export Prontosil (PRONTte)
   Prontosil [cytosol] => Prontosil [extracellular space]

329. Glucuronate transport in via proton symport Propranolol Glucuronide (PROPL_GLCt2)
   H+ [extracellular space] + Propranolol Glucuronide [extracellular space] => H+ [cytosol] + Propranolol Glucuronide [cytosol]

330. beta-glucuronidase reaction product export Propranolol (PROPLte)
   Propranolol [cytosol] => Propranolol [extracellular space]

331. L-proline transport via ABC system (PROabc)
   ATP [cytosol] + H2O [cytosol] + L-proline [extracellular space] => ADP [cytosol] + H+ [cytosol] + phosphate [cytosol] + L-proline [cytosol]
   Genes: SAG0108_RS117855 or SAG0108_RS0110865
   MetaNetX MNXR4453

332. Glucuronate transport in via proton symport Paroxetine Mii Glucuronide (PRX_MII_GLCt2)
   H+ [extracellular space] + Paroxetine Mii Glucuronide [extracellular space] => H+ [cytosol] + Paroxetine Mii Glucuronide [cytosol]

333. beta-glucuronidase reaction product export Paroxetine Mii (PRX_MIIte)
   Paroxetine Mii [cytosol] => Paroxetine Mii [extracellular space]

334. Glucuronate transport in via proton symport Paroxetine Mi Glucuronide (PRX_MI_GLCt2)
   H+ [extracellular space] + Paroxetine Mi Glucuronide [extracellular space] => H+ [cytosol] + Paroxetine Mi Glucuronide [cytosol]

335. beta-glucuronidase reaction product export Paroxetine Mi (PRX_MIte)
   Paroxetine Mi [cytosol] => Paroxetine Mi [extracellular space]

336. Putrescine-ABC transport (PTRCabc), EC 3.6.3.31
   ATP [cytosol] + H2O [cytosol] + Putrescine [extracellular space] => ADP [cytosol] + H+ [cytosol] + phosphate [cytosol] + Putrescine [cytosol]
   Genes: unknown genes and SAG0108_RS111965 and SAG0108_RS111975 and SAG0108_RS111980 and SAG0108_RS111970
   MetaNetX MNXR29076

337. Glucuronate transport in via proton symport pitavastatin-glucuronide (PTVSTGLUCt2)
   H+ [extracellular space] + pitavastatin-glucuronide [extracellular space] => H+ [cytosol] + pitavastatin-glucuronide [cytosol]

338. beta-glucuronidase reaction product export pitavastatin (PTVSTte)
   pitavastatin [cytosol] => pitavastatin [extracellular space]

339. Glucuronate transport in via proton symport pravastatin glucuronide (PVSGLUCt2)
   H+ [extracellular space] + pravastatin glucuronide [extracellular space] => H+ [cytosol] + pravastatin glucuronide [cytosol]

340. beta-glucuronidase reaction product export pravastatin (PVSte)
   pravastatin [cytosol] => pravastatin [extracellular space]

341. Ubiquinone-8 uptake via ABC transporter (Q8abc)
   ATP [cytosol] + H2O [cytosol] + Ubiquinone-8 [extracellular space] => ADP [cytosol] + H+ [cytosol] + phosphate [cytosol] + Ubiquinone-8 [cytosol]

342. Glucuronate transport in via proton symport Lactam N-Glucuronide Of R406 (R406_GLCt2)
   H+ [extracellular space] + Lactam N-Glucuronide Of R406 [extracellular space] => H+ [cytosol] + Lactam N-Glucuronide Of R406 [cytosol]

343. beta-glucuronidase reaction product export R406 (R406te)
   R406 [cytosol] => R406 [extracellular space]

344. Glucuronate transport in via proton symport Glucuronide R529 (R529_GLCt2)
   H+ [extracellular space] + Glucuronide R529 [extracellular space] => H+ [cytosol] + Glucuronide R529 [cytosol]

345. beta-glucuronidase reaction product export R529 (R529te)
   R529 [cytosol] => R529 [extracellular space]

346. beta-glucuronidase reaction product export regorafenib (REGFNBte)
   Regorafenib [cytosol] => Regorafenib [extracellular space]

347. Glucuronate transport in via proton symport Repaglinide Acyl-Beta-D-Glucuronide (REP_GLCt2)
   H+ [extracellular space] + Repaglinide Acyl-Beta-D-Glucuronide [extracellular space] => H+ [cytosol] + Repaglinide Acyl-Beta-D-Glucuronide [cytosol]

348. beta-glucuronidase reaction product export Repaglinide (REPte)
   Repaglinide [cytosol] => Repaglinide [extracellular space]

349. riboflavin transport in via proton symport reversible (RIBFLVt2r)
   H+ [extracellular space] + Riboflavin [extracellular space] <=> H+ [cytosol] + Riboflavin [cytosol]
   Genes: SAG0108_RS119720
   MetaNetX MNXR4624

350. Glucuronate transport in via proton symport SKF 104557 Carbamyl Glucuronide (RPN_104557_CB_GLCt2)
   H+ [extracellular space] + SKF 104557 Carbamyl Glucuronide [extracellular space] => H+ [cytosol] + SKF 104557 Carbamyl Glucuronide [cytosol]

351. beta-glucuronidase reaction product export SKF 104557  (N-Despropyl Ropinirole) (RPN_104557te)
   SKF 104557 (N-Despropyl Ropinirole) [cytosol] => SKF 104557 (N-Despropyl Ropinirole) [extracellular space]

352. Glucuronate transport in via proton symport SKF 96990 Glucuronide (RPN_96990_GLCt2)
   H+ [extracellular space] + SKF 96990 Glucuronide [extracellular space] => H+ [cytosol] + SKF 96990 Glucuronide [cytosol]

353. beta-glucuronidase reaction product export SKF 96990 (RPN_96990te)
   SKF 96990 [cytosol] => SKF 96990 [extracellular space]

354. Glucuronate transport in via proton symport SKF 89124 Glucuronide (RPN_OH_GLCt2)
   H+ [extracellular space] + SKF 89124 Glucuronide [extracellular space] => H+ [cytosol] + SKF 89124 Glucuronide [cytosol]

355. beta-glucuronidase reaction product export Hydroxy Ropinirole (RPN_OHte)
   Hydroxy Ropinirole [cytosol] => Hydroxy Ropinirole [extracellular space]

356. Glucuronate transport in via proton symport rosuvastatin-glucuronide (RSVGLUCt2)
   H+ [extracellular space] + rosuvastatin-glucuronide [extracellular space] => H+ [cytosol] + rosuvastatin-glucuronide [cytosol]

357. beta-glucuronidase reaction product export rosuvastatin (RSVte)
   rosuvastatin [cytosol] => rosuvastatin [extracellular space]

358. Glucuronate transport in via proton symport R-6-Hydroxywarfarin Glucuronate (R_6OH_WARF_GLCt2)
   R-6-Hydroxywarfarin Glucuronate [extracellular space] + H+ [extracellular space] => R-6-Hydroxywarfarin Glucuronate [cytosol] + H+ [cytosol]

359. beta-glucuronidase reaction product export R-6-Hydroxywarfarin (R_6OH_WARFte)
   R-6-Hydroxywarfarin [cytosol] => R-6-Hydroxywarfarin [extracellular space]

360. Glucuronate transport in via proton symport R-7-Hydroxy Warfarin Glucuronate (R_7OH_WARF_GLCt2)
   R-7-Hydroxy Warfarin Glucuronate [extracellular space] + H+ [extracellular space] => R-7-Hydroxy Warfarin Glucuronate [cytosol] + H+ [cytosol]

361. beta-glucuronidase reaction product export R-7-Hydroxywarfarin (R_7OH_WARFte)
   R-7-Hydroxywarfarin [cytosol] => R-7-Hydroxywarfarin [extracellular space]

362. Glucuronate transport in via proton symport R-8-Hydroxywarfarin Glucuronate (R_8OH_WARF_GLCt2)
   R-8-Hydroxywarfarin Glucuronate [extracellular space] + H+ [extracellular space] => R-8-Hydroxywarfarin Glucuronate [cytosol] + H+ [cytosol]

363. beta-glucuronidase reaction product export R-8-Hydroxywarfarin (R_8OH_WARFte)
   R-8-Hydroxywarfarin [cytosol] => R-8-Hydroxywarfarin [extracellular space]

364. salicin transport via PEP:Pyr PTS (SALCpts)
   Phosphoenolpyruvate [cytosol] + Salicin [extracellular space] => Pyruvate [cytosol] + Salicin 6-phosphate [cytosol]
   Genes: (SAG0108_RS118180 or SAG0108_RS115955) and unknown gene and (SAG0108_RS115955 or SAG0108_RS118180) and (SAG0108_RS115955 or SAG0108_RS118180) and SAG0108_RS115800
   MetaNetX MNXR55898

365. D sorbitol transport via PEPPyr PTS (SBTpts)
   Phosphoenolpyruvate [cytosol] + D-glucitol [extracellular space] => Pyruvate [cytosol] + D-Sorbitol 6-phosphate [cytosol]
   Genes: SAG0108_RS115800 and unknown genes
   MetaNetX MNXR4785

366. beta-glucuronidase reaction product export Sb-611855 (Intermediate Of M3) (SB_611855te)
   Sb-611855 (Intermediate Of M3) [cytosol] => Sb-611855 (Intermediate Of M3) [extracellular space]

367. beta-glucuronidase reaction product export Sb_Y (Intermediate Of M4) (SB_Yte)
   Sb_Y (Intermediate Of M4) [cytosol] => Sb_Y (Intermediate Of M4) [extracellular space]

368. Glucuronate transport in via proton symport SCH 488128 (SCH_488128t2)
   H+ [extracellular space] + SCH 488128 [extracellular space] => H+ [cytosol] + SCH 488128 [cytosol]

369. Glucuronate transport in via proton symport SCH 57871 Glucuronide (SCH_57871_GLCt2)
   H+ [extracellular space] + SCH 57871 Glucuronide [extracellular space] => H+ [cytosol] + SCH 57871 Glucuronide [cytosol]

370. beta-glucuronidase reaction product export SCH 57871 (SCH_57871te)
   SCH 57871 [cytosol] => SCH 57871 [extracellular space]

371. L-serine reversible transport via proton symport (SERt2r)
   H+ [extracellular space] + L-serine [extracellular space] <=> H+ [cytosol] + L-serine [cytosol]
   MetaNetX MNXR104352

372. Glucuronate transport in via proton symport Nw 1689 Acyl Glucuronide (SFND_1689_GLCt2)
   H+ [extracellular space] + Nw 1689 Acyl Glucuronide [extracellular space] => H+ [cytosol] + Nw 1689 Acyl Glucuronide [cytosol]

373. beta-glucuronidase reaction product export Nw 1689 (N-Dealkylated Safinamide) (SFND_1689te)
   Nw 1689 (N-Dealkylated Safinamide) [cytosol] => Nw 1689 (N-Dealkylated Safinamide) [extracellular space]

374. Glucuronate transport in via proton symport Sulfathiazole Glucuronide (SFTZ_GLCt2)
   H+ [extracellular space] + Sulfathiazole Glucuronide [extracellular space] => H+ [cytosol] + Sulfathiazole Glucuronide [cytosol]

375. beta-glucuronidase reaction product export Sulfathiazole (SFTZte)
   Sulfathiazole [cytosol] => Sulfathiazole [extracellular space]

376. Glucuronate transport in via proton symport simvastatin-acyl-glucuronide (SIMVGLUCt2)
   H+ [extracellular space] + simvastatin-acyl-glucuronide [extracellular space] => H+ [cytosol] + simvastatin-acyl-glucuronide [cytosol]

377. Glucuronate transport in via proton symport 2-Sulfamoylacetylphenol Glucuronide (SMAP_GLCt2)
   H+ [extracellular space] + 2-Sulfamoylacetylphenol Glucuronide [extracellular space] => H+ [cytosol] + 2-Sulfamoylacetylphenol Glucuronide [cytosol]

378. beta-glucuronidase reaction product export 2-Sulfamoylacetylphenol (SMAPte)
   2-Sulfamoylacetylphenol [cytosol] => 2-Sulfamoylacetylphenol [extracellular space]

379. beta-glucuronidase reaction product export simvastatin dihydroxy acid form (SMVACIDte)
   simvastatin dihydroxy acid form [cytosol] => simvastatin dihydroxy acid form [extracellular space]

380. Glucuronate transport in via proton symport SN38 glucuronide (SN38Gt2)
   H+ [extracellular space] + SN38 glucuronide [extracellular space] => H+ [cytosol] + SN38 glucuronide [cytosol]

381. beta-glucuronidase reaction product export SN-38 (active metabolite of irinotecan) (SN38te)
   SN-38 [cytosol] => SN-38 [extracellular space]

382. sulfate transport in via proton symport (SO4t2)
   H+ [extracellular space] + sulfate [extracellular space] <=> H+ [cytosol] + sulfate [cytosol]
   MetaNetX MNXR4870

383. spermidine transport via ABC system (SPMDabc), EC 3.6.3.31
   ATP [cytosol] + H2O [cytosol] + Spermidine [extracellular space] => ADP [cytosol] + H+ [cytosol] + phosphate [cytosol] + Spermidine [cytosol]
   Genes: unknown gene and SAG0108_RS111970 and SAG0108_RS111980 and SAG0108_RS111975 and SAG0108_RS111965 and unknown genes
   MetaNetX MNXR29075

384. Glucuronate transport in via proton symport Sulfinpyrazone Glucuronide (SPZ_GLCt2)
   H+ [extracellular space] + Sulfinpyrazone Glucuronide [extracellular space] => H+ [cytosol] + Sulfinpyrazone Glucuronide [cytosol]

385. Glucuronate transport in via proton symport Sulfinpyrazone Sulfone Glucuronide (SPZ_SFN_GLCt2)
   H+ [extracellular space] + Sulfinpyrazone Sulfone Glucuronide [extracellular space] => H+ [cytosol] + Sulfinpyrazone Sulfone Glucuronide [cytosol]

386. beta-glucuronidase reaction product export Sulfinpyrazone Sulfone (SPZ_SFNte)
   Sulfinpyrazone Sulfone [cytosol] => Sulfinpyrazone Sulfone [extracellular space]

387. beta-glucuronidase reaction product export Sulfinpyrazone (SPZte)
   Sulfinpyrazone [cytosol] => Sulfinpyrazone [extracellular space]

388. Glucuronate transport in via proton symport Sitagliptin M3 (Ether Glucuronide Conjugate Of A Hydroxylated Derivative) (STG_M3t2)
   H+ [extracellular space] + Sitagliptin M3 (Ether Glucuronide Conjugate Of A Hydroxylated Derivative) [extracellular space] => H+ [cytosol] + Sitagliptin M3 (Ether Glucuronide Conjugate Of A Hydroxylated Derivative) [cytosol]

389. Glucuronate transport in via proton symport Sitagliptin M4 (N-Carbomyl Glucuronide Conjugate) (STG_M4t2)
   H+ [extracellular space] + Sitagliptin M4 (N-Carbomyl Glucuronide Conjugate) [extracellular space] => H+ [cytosol] + Sitagliptin M4 (N-Carbomyl Glucuronide Conjugate) [cytosol]

390. beta-glucuronidase reaction product export Sitagliptin (STGte)
   Sitagliptin [cytosol] => Sitagliptin [extracellular space]

391. Succinate transport via diffusion (SUCCt)
   Succinate [cytosol] <=> Succinate [extracellular space]

392. sucrose transport via PEP:Pyr PTS (SUCpts), EC 2.7.1.69
   Phosphoenolpyruvate [cytosol] + Sucrose [extracellular space] => Pyruvate [cytosol] + Sucrose 6-phosphate [cytosol]
   Genes: SAG0108_RS113475 and unknown gene and SAG0108_RS113475 and SAG0108_RS115800
   MetaNetX MNXR4963

393. Glucuronate transport in via proton symport S-4-Hydroxywarfarin Glucuronate (S_4OH_WARF_GLCt2)
   S-4-Hydroxywarfarin Glucuronate [extracellular space] + H+ [extracellular space] => S-4-Hydroxywarfarin Glucuronate [cytosol] + H+ [cytosol]

394. beta-glucuronidase reaction product export S-4-Hydroxywarfarin (S_4OH_WARFte)
   S-4-Hydroxywarfarin [cytosol] => S-4-Hydroxywarfarin [extracellular space]

395. Glucuronate transport in via proton symport S-6-Hydroxywarfarin Glucuronate (S_6OH_WARF_GLCt2)
   S-6-Hydroxywarfarin Glucuronate [extracellular space] + H+ [extracellular space] => S-6-Hydroxywarfarin Glucuronate [cytosol] + H+ [cytosol]

396. beta-glucuronidase reaction product export S-6-Hydroxywarfarin (S_6OH_WARFte)
   S-6-Hydroxywarfarin [cytosol] => S-6-Hydroxywarfarin [extracellular space]

397. Glucuronate transport in via proton symport N-(2-Methyl-3-Chlorophenyl)-Anthranilic Acid (TATt2)
   H+ [extracellular space] + N-(2-Methyl-3-Chlorophenyl)-Anthranilic Acid [extracellular space] => H+ [cytosol] + N-(2-Methyl-3-Chlorophenyl)-Anthranilic Acid [cytosol]

398. Glucuronate transport in via proton symport Troglitazone Glucuronide (TGZ_GLCt2)
   H+ [extracellular space] + Troglitazone Glucuronide [extracellular space] => H+ [cytosol] + Troglitazone Glucuronide [cytosol]

399. beta-glucuronidase reaction product export Troglitazone (TGZte)
   Troglitazone [cytosol] => Troglitazone [extracellular space]

400. thiamine transport via ABC system (THMabc)
   ATP [cytosol] + H2O [cytosol] + Thiamin [extracellular space] => ADP [cytosol] + H+ [cytosol] + phosphate [cytosol] + Thiamin [cytosol]
   Genes: 1154832.3.1117.peg
   MetaNetX MNXR5051

401. L-threonine reversible transport via proton symport (THRt2r)
   H+ [extracellular space] + L-threonine [extracellular space] <=> H+ [cytosol] + L-threonine [cytosol]
   MetaNetX MNXR5067

402. beta-glucuronidase reaction product export thiomethyl-sulphoxide-conjugate-acetaminophen (THSACMPte)
   thiomethyl-sulphoxide-conjugate-acetaminophen [cytosol] => thiomethyl-sulphoxide-conjugate-acetaminophen [extracellular space]

403. beta-glucuronidase reaction product export Tolfenamic Acid 1A (TLF_A_1Ate)
   Tolfenamic Acid 1A [cytosol] => Tolfenamic Acid 1A [extracellular space]

404. beta-glucuronidase reaction product export Tolfenamic Acid 1B (TLF_A_1Bte)
   Tolfenamic Acid 1B [cytosol] => Tolfenamic Acid 1B [extracellular space]

405. beta-glucuronidase reaction product export Tolfenamic Acid 1X (TLF_A_1Xte)
   Tolfenamic Acid 1X [cytosol] => Tolfenamic Acid 1X [extracellular space]

406. beta-glucuronidase reaction product export Tolfenamic Acid 2A (TLF_A_2Ate)
   Tolfenamic Acid 2A [cytosol] => Tolfenamic Acid 2A [extracellular space]

407. beta-glucuronidase reaction product export Tolfenamic Acid 2 (TLF_A_2te)
   Tolfenamic Acid 2 [cytosol] => Tolfenamic Acid 2 [extracellular space]

408. beta-glucuronidase reaction product export Tolfenamic Acid 3 (TLF_A_3te)
   Tolfenamic Acid 3 [cytosol] => Tolfenamic Acid 3 [extracellular space]

409. beta-glucuronidase reaction product export Tolfenamic Acid 4 (TLF_A_4te)
   Tolfenamic Acid 4 [cytosol] => Tolfenamic Acid 4 [extracellular space]

410. Glucuronate transport in via proton symport N-(2-Hydroxymethyl-3-Chlorophenyl)-Anthranilic Acid (TLF_A_M1t2)
   H+ [extracellular space] + N-(2-Hydroxymethyl-3-Chlorophenyl)-Anthranilic Acid [extracellular space] => H+ [cytosol] + N-(2-Hydroxymethyl-3-Chlorophenyl)-Anthranilic Acid [cytosol]

411. Glucuronate transport in via proton symport N-(2-Hydroxymethyl-3-Chloro-4-Hydroxyphenyl)-Anthranilic Acid (TLF_A_M2t2)
   H+ [extracellular space] + N-(2-Hydroxymethyl-3-Chloro-4-Hydroxyphenyl)-Anthranilic Acid [extracellular space] => H+ [cytosol] + N-(2-Hydroxymethyl-3-Chloro-4-Hydroxyphenyl)-Anthranilic Acid [cytosol]

412. Glucuronate transport in via proton symport N-(2-Formyl-3-Chlorophenyl) Anthranilic Acid (TLF_A_M3t2)
   H+ [extracellular space] + N-(2-Formyl-3-Chlorophenyl) Anthranilic Acid [extracellular space] => H+ [cytosol] + N-(2-Formyl-3-Chlorophenyl) Anthranilic Acid [cytosol]

413. Glucuronate transport in via proton symport Tolfenamic Acid M4A (TLF_A_M4At2)
   H+ [extracellular space] + Tolfenamic Acid M4A [extracellular space] => H+ [cytosol] + Tolfenamic Acid M4A [cytosol]

414. Glucuronate transport in via proton symport N-(2-Methyl-3- Chloro-4-Hydroxyphenyl)-Anthranilic Acid (TLF_A_M4t2)
   H+ [extracellular space] + N-(2-Methyl-3- Chloro-4-Hydroxyphenyl)-Anthranilic Acid [extracellular space] => H+ [cytosol] + N-(2-Methyl-3- Chloro-4-Hydroxyphenyl)-Anthranilic Acid [cytosol]

415. Glucuronate transport in via proton symport Tolfenamic Acid M5A (TLF_A_M5At2)
   H+ [extracellular space] + Tolfenamic Acid M5A [extracellular space] => H+ [cytosol] + Tolfenamic Acid M5A [cytosol]

416. Glucuronate transport in via proton symport Tolfenamic Acid M5B (TLF_A_M5Bt2)
   H+ [extracellular space] + Tolfenamic Acid M5B [extracellular space] => H+ [cytosol] + Tolfenamic Acid M5B [cytosol]

417. Glucuronate transport in via proton symport N-(2-Carboxy-3-Chlorophenyl)-Anthranilic Acid (TLF_A_M6t2)
   H+ [extracellular space] + N-(2-Carboxy-3-Chlorophenyl)-Anthranilic Acid [extracellular space] => H+ [cytosol] + N-(2-Carboxy-3-Chlorophenyl)-Anthranilic Acid [cytosol]

418. Glucuronate transport in via proton symport N-(2-Methyl-3-Chloro-4-Metoxyphenyl)-Anthranilic Acid (TLF_A_M9t2)
   H+ [extracellular space] + N-(2-Methyl-3-Chloro-4-Metoxyphenyl)-Anthranilic Acid [extracellular space] => H+ [cytosol] + N-(2-Methyl-3-Chloro-4-Metoxyphenyl)-Anthranilic Acid [cytosol]

419. beta-glucuronidase reaction product export Tolfenamic Acid (TLF_Ate)
   Tolfenamic Acid [cytosol] => Tolfenamic Acid [extracellular space]

420. Glucuronate transport in via proton symport Telmisartan Glucuronide (TLMS_GLCt2)
   H+ [extracellular space] + Telmisartan Glucuronide [extracellular space] => H+ [cytosol] + Telmisartan Glucuronide [cytosol]

421. beta-glucuronidase reaction product export Telmisartan (TLMSte)
   Telmisartan [cytosol] => Telmisartan [extracellular space]

422. beta-glucuronidase reaction product export thiomethyl-conjugate-acetaminophen (TMACMPte)
   thiomethyl-conjugate-acetaminophen [cytosol] => thiomethyl-conjugate-acetaminophen [extracellular space]

423. Glucuronate transport in via proton symport Tolcapone N-Acetyl Amino Glucuronide (TOLCP_AC_GLCt2)
   H+ [extracellular space] + Tolcapone N-Acetyl Amino Glucuronide [extracellular space] => H+ [cytosol] + Tolcapone N-Acetyl Amino Glucuronide [cytosol]

424. beta-glucuronidase reaction product export Tolcapone N-Acetyl Amino Metabolite (TOLCP_ACte)
   Tolcapone N-Acetyl Amino Metabolite [cytosol] => Tolcapone N-Acetyl Amino Metabolite [extracellular space]

425. Glucuronate transport in via proton symport Tolcapone Amine Glucuronide (TOLCP_AM_GLCt2)
   H+ [extracellular space] + Tolcapone Amine Glucuronide [extracellular space] => H+ [cytosol] + Tolcapone Amine Glucuronide [cytosol]

426. beta-glucuronidase reaction product export Tolcapone Amine Derivative (TOLCP_AMte)
   Tolcapone Amine Derivative [cytosol] => Tolcapone Amine Derivative [extracellular space]

427. Glucuronate transport in via proton symport Tolcapone 3-Beta-D-Glucuronide (TOLCP_GLCt2)
   H+ [extracellular space] + Tolcapone 3-Beta-D-Glucuronide [extracellular space] => H+ [cytosol] + Tolcapone 3-Beta-D-Glucuronide [cytosol]

428. beta-glucuronidase reaction product export Tolcapone?è (TOLCPte)
   Tolcapone [cytosol] => Tolcapone [extracellular space]

429. beta-glucuronidase reaction product export Tempol Hydroxylamine (TPNOHte)
   Tempol Hydroxylamine [cytosol] => Tempol Hydroxylamine [extracellular space]

430. Glucuronate transport in via proton symport Tempol 1-O-Glucuronide And 4-O-Glucoside (TPNO_1GLC_4Gt2)
   H+ [extracellular space] + Tempol 1-O-Glucuronide And 4-O-Glucoside [extracellular space] => H+ [cytosol] + Tempol 1-O-Glucuronide And 4-O-Glucoside [cytosol]

431. Glucuronate transport in via proton symport Tempol 4-O-Glucuronide (TPNO_4GLCt2)
   H+ [extracellular space] + Tempol 4-O-Glucuronide [extracellular space] => H+ [cytosol] + Tempol 4-O-Glucuronide [cytosol]

432. beta-glucuronidase reaction product export Tempol 4-O-Glucoside (TPNO_4Gte)
   Tempol 4-O-Glucoside [cytosol] => Tempol 4-O-Glucoside [extracellular space]

433. trehalose transport via PEP:Pyr PTS (TREpts), EC 2.7.1.69
   Phosphoenolpyruvate [cytosol] + Trehalose [extracellular space] => Pyruvate [cytosol] + alpha,alpha-Trehalose 6-phosphate [cytosol]
   Genes: unknown gene and SAG0108_RS118935 and SAG0108_RS118935 and SAG0108_RS115800
   MetaNetX MNXR5126

434. L-tryptophan reversible transport via proton symport (TRPt2r)
   H+ [extracellular space] + L-tryptophan [extracellular space] <=> H+ [cytosol] + L-tryptophan [cytosol]
   MetaNetX MNXR5145

435. Glucuronate transport in via proton symport thiomethyl-sulphoxide-acetaminophen-glucuronide (TSACMGLUCt2)
   H+ [extracellular space] + thiomethyl-sulphoxide-acetaminophen-glucuronide [extracellular space] => H+ [cytosol] + thiomethyl-sulphoxide-acetaminophen-glucuronide [cytosol]

436. L-tyrosine reversible transport via proton symport (TYRt2r)
   H+ [extracellular space] + L-tyrosine [extracellular space] <=> H+ [cytosol] + L-tyrosine [cytosol]
   MetaNetX MNXR5180

437. uracil transport in via proton symport (URAt2)
   H+ [extracellular space] + uracil [extracellular space] => H+ [cytosol] + uracil [cytosol]
   Genes: SAG0108_RS112130

438. L-valine transport via ABC system (VALabc)
   ATP [cytosol] + H2O [cytosol] + L-valine [extracellular space] => ADP [cytosol] + H+ [cytosol] + phosphate [cytosol] + L-valine [cytosol]
   Genes: 1154832.3.1716_22.peg or 1154832.3.1717_23.peg or 1154832.3.1718_26.peg or 1154832.3.1719_25.peg or 1154832.3.1720.peg
   MetaNetX MNXR5322

439. L-Valine Transport via Diffusion (Extracellular to Cytosol) (VALtec)
   L-valine [extracellular space] <=> L-valine [cytosol]
   Genes: 1154832.3.1320_29.peg
   MetaNetX MNXR105190

440. L valine transport in via proton symport (VALt2)
   H+ [extracellular space] + L-valine [extracellular space] => H+ [cytosol] + L-valine [cytosol]
   Genes: SAG0108_RS113220 or SAG0108_RS112855

441. L-Valine Transport in via Sodium Symport (VALt4)
   Sodium [extracellular space] + L-valine [extracellular space] => Sodium [cytosol] + L-valine [cytosol]
   Genes: 1154832.3.1665_27.peg or 1154832.3.1738_27.peg
   MetaNetX MNXR105189

442. xanthine transport in via proton symport (XANt2)
   H+ [extracellular space] + Xanthine [extracellular space] => H+ [cytosol] + Xanthine [cytosol]
   Genes: 1154832.3.1948.peg

443. Major Facilitator(MFS) TCDB:2.A.1.14.6 (r2137)
   Chloride [extracellular space] <=> Chloride [cytosol]
   Genes: SAG0108_RS112315 or SAG0108_RS120500
   MetaNetX MNXR1218

444. 7-Aminoclonazepam transport, reversible, hypothetical reaction (t7ACZP)
   7-Aminoclonazepam [extracellular space] <=> 7-Aminoclonazepam [cytosol]

445. 7-Amino Nitrozepam transport, reversible, hypothetical reaction (tANZP)
   7-Amino Nitrozepam [extracellular space] <=> 7-Amino Nitrozepam [cytosol]

446. Clonazepam transport, reversible, hypothetical reaction (tCZP)
   Clonazepam [extracellular space] <=> Clonazepam [cytosol]

447. Transport of 1,4-Dihydroxy-2-naphthoate, hypothetical reaction (tDHNA)
   1,4-Dihydroxy-2-naphthoate [extracellular space] <=> 1,4-Dihydroxy-2-naphthoate [cytosol]

448. Nitrosochloramphenicol transport, reversible, hypothetical reaction (tNCAP)
   Nitrosochloramphenicol [extracellular space] <=> Nitrosochloramphenicol [cytosol]

449. Nitrazepam transport, reversible, hypothetical reaction (tNZP)
   Nitrazepam, Benzalin, Neozepam [extracellular space] <=> Nitrazepam, Benzalin, Neozepam [cytosol]

450. cadmium transport out via antiport, reversible (CD2t6r)
   Cadmium [cytosol] + H+ [extracellular space] + potassium [extracellular space] <=> Cadmium [extracellular space] + H+ [cytosol] + potassium [cytosol]
   Genes: SAG0108_RS120005
   MetaNetX MNXR79902

451. potassium transport via uniport reversible (facilitated diffusion) (Kt1r)
   potassium [extracellular space] <=> potassium [cytosol]
   MetaNetX MNXR3189

452. potassium proton antiporter irreversible (Kt3)
   H+ [extracellular space] + potassium [cytosol] => H+ [cytosol] + potassium [extracellular space]
   Genes: (SAG0108_RS113005 or SAG0108_RS113190) or (SAG0108_RS113000 or SAG0108_RS113195)

453. Zinc transport out via antiport (ZN2t4)
   H+ [extracellular space] + potassium [extracellular space] + Zinc [cytosol] <=> H+ [cytosol] + potassium [cytosol] + Zinc [extracellular space]
   Genes: SAG0108_RS120005
   MetaNetX MNXR27629

454. zinc transport via ABC system (ZNabc), EC 3.6.3.5
   ATP [cytosol] + H2O [cytosol] + Zinc [extracellular space] => ADP [cytosol] + H+ [cytosol] + phosphate [cytosol] + Zinc [cytosol]
   Genes: unknown gene and SAG0108_RS119115 and SAG0108_RS119120
   MetaNetX MNXR5385

455. beta-glucuronidase reaction product export Chloramphenicol (CHLPHNCLte)
   Chloramphenicol [cytosol] => Chloramphenicol [extracellular space]

456. Chloramphenicol transport, reversible, hypothetical reaction (tCAP)
   Chloramphenicol [extracellular space] <=> Chloramphenicol [cytosol]

457. Copper transport via ABC system (Cuabc), EC 3.6.3.4
   ATP [cytosol] + Cu2+ [extracellular space] + H2O [cytosol] => ADP [cytosol] + Cu2+ [cytosol] + H+ [cytosol] + phosphate [cytosol]
   Genes: SAG0108_RS116865
   MetaNetX MNXR19990

458. Copper export via ATPase (Cut1), EC 3.6.3, 3.6.3.4
   ATP [cytosol] + Cu2+ [cytosol] + H2O [cytosol] => ADP [cytosol] + Cu2+ [extracellular space] + H+ [cytosol] + phosphate [cytosol]
   Genes: SAG0108_RS116865
   MetaNetX MNXR19990

459. Glucuronate transport in via proton symport Hesperetin 3-O-Glucuronide (Aglycone Of Hesperidin) (HST_3_GLCt2)
   H+ [extracellular space] + Hesperetin 3-O-Glucuronide (Aglycone Of Hesperidin) [extracellular space] => H+ [cytosol] + Hesperetin 3-O-Glucuronide (Aglycone Of Hesperidin) [cytosol]

460. beta-glucuronidase reaction product export Hesperetin 3-O-Glucuronide (Aglycone Of Hesperidin) (HST_3_GLCte)
   Hesperetin 3-O-Glucuronide (Aglycone Of Hesperidin) [cytosol] => Hesperetin 3-O-Glucuronide (Aglycone Of Hesperidin) [extracellular space]

461. Glucuronate transport in via proton symport Hesperetin 7-O-Glucuronide (Aglycone Of Hesperidin) (HST_7_GLCt2)
   H+ [extracellular space] + Hesperetin 7-O-Glucuronide (Aglycone Of Hesperidin) [extracellular space] => H+ [cytosol] + Hesperetin 7-O-Glucuronide (Aglycone Of Hesperidin) [cytosol]

462. beta-glucuronidase reaction product export Hesperetin 7-O-Glucuronide (Aglycone Of Hesperidin) (HST_7_GLCte)
   Hesperetin 7-O-Glucuronide (Aglycone Of Hesperidin) [cytosol] => Hesperetin 7-O-Glucuronide (Aglycone Of Hesperidin) [extracellular space]

463. magnesium transport via ABC system (MG2abc), EC 3.6.3.2
   ATP [cytosol] + H2O [cytosol] + magnesium [extracellular space] => ADP [cytosol] + H+ [cytosol] + magnesium [cytosol] + phosphate [cytosol]
   MetaNetX MNXR3513

464. magnesium transport in/out via permease (no H+) (MGt5)
   magnesium [cytosol] <=> magnesium [extracellular space]
   Genes: (QOR44_RS08320 [WP_000812124.1] or QOR44_RS04195 [WP_000634649.1]) or (SAG0108_RS120945 or SAG0108_RS115545 or SAG0108_RS113540)
   MetaNetX MNXR3516

465. D-ribose transport out via ABC system (RIBABCte)
   ATP [cytosol] + H2O [cytosol] + D-ribose [cytosol] => ADP [cytosol] + H+ [cytosol] + phosphate [cytosol] + D-ribose [extracellular space]
   Genes: SAG0108_RS115090 and SAG0108_RS115080 and SAG0108_RS115075 and SAG0108_RS115085
   MetaNetX MNXR69860

466. D-ribose transport via ABC system (RIBabc), EC 3.6.3.17
   ATP [cytosol] + H2O [cytosol] + D-ribose [extracellular space] => ADP [cytosol] + H+ [cytosol] + phosphate [cytosol] + D-ribose [cytosol]
   Genes: SAG0108_RS115090 and SAG0108_RS115080 and SAG0108_RS115075 and SAG0108_RS115085
   MetaNetX MNXR69860

467. Glucuronate transport in via proton symport N-(2-Methyl-3-Chloro-5-Hydroxyphenyl)-Anthranilic Acid (TLF_A_M5t2)
   H+ [extracellular space] + N-(2-Methyl-3-Chloro-5-Hydroxyphenyl)-Anthranilic Acid [extracellular space] => H+ [cytosol] + N-(2-Methyl-3-Chloro-5-Hydroxyphenyl)-Anthranilic Acid [cytosol]

468. beta-glucuronidase reaction product export N-(2-Methyl-3-Chloro-5-Hydroxyphenyl)-Anthranilic Acid (TLF_A_M5te)
   N-(2-Methyl-3-Chloro-5-Hydroxyphenyl)-Anthranilic Acid [cytosol] => N-(2-Methyl-3-Chloro-5-Hydroxyphenyl)-Anthranilic Acid [extracellular space]